One subsystem of ModelinRefCondition_34hpp_c (bgoli/cbmpy-dev), a genome-scale metabolic model of an organism or community that the file does not name: 10 reactions.
The model file names no subsystems; reactions are grouped by the subsystem or pathway that their identifiers have in BiGG, VMH, KEGG or MetaCyc, so a group may be only a fragment of its pathway.

- NAD+ + H2O + Imidazole-4-acetaldehyde -> 2 H+ + NADH + Imidazole-4-acetate in the cytosol. Imidazole acetaldeyde dehydrogenase (EC 1.2.1.3), no gene assigned.
- ATP + alpha-D-Ribose 5-phosphate <-> H+ + AMP + 5-Phospho-alpha-D-ribose 1-diphosphate in the cytosol. phosphoribosylpyrophosphate synthetase (EC 2.7.6.1), no gene assigned.
- ATP + 5-Phospho-alpha-D-ribose 1-diphosphate -> Diphosphate + 1-(5-Phosphoribosyl)-ATP in the cytosol. ATP phosphoribosyltransferase (EC 2.4.2.17), no gene assigned.
- H2O + 1-(5-Phosphoribosyl)-ATP -> H+ + Diphosphate + 1-(5-Phosphoribosyl)-AMP in the cytosol. phosphoribosyl-ATP pyrophosphatase (EC 3.6.1.31), no gene assigned.
- H2O + 1-(5-Phosphoribosyl)-AMP -> 1-(5-Phosphoribosyl)-5-[(5-phosphoribosylamino)methylideneamino]imidazole-4-carboxamide in the cytosol. phosphoribosyl-AMP cyclohydrolase (EC 3.5.4.19), no gene assigned.
- L-Glutamine + 5-[(5-phospho-1-deoxyribulos-1-ylamino)methylideneamino]-1-(5-phosphoribosyl)imidazole-4-carboxamide -> H+ + L-Glutamate + 5-Amino-1-(5-Phospho-D-ribosyl)imidazole-4-carboxamide + D-erythro-1-(Imidazol-4-yl)glycerol 3-phosphate in the cytosol. Imidazole-glycerol-3-phosphate synthase (EC 2.4.2.-, 4.1.3.-, 4.3.2.), no gene assigned.
- D-erythro-1-(Imidazol-4-yl)glycerol 3-phosphate -> H2O + 3-(Imidazol-4-yl)-2-oxopropyl phosphate in the cytosol. imidazoleglycerol-phosphate dehydratase (EC 4.2.1.19), no gene assigned.
- L-Glutamate + 3-(Imidazol-4-yl)-2-oxopropyl phosphate -> 2-Oxoglutarate + L-Histidinol phosphate in the cytosol. histidinol-phosphate transaminase (EC 2.6.1.9), no gene assigned.
- H2O + L-Histidinol phosphate -> Phosphate + L-Histidinol in the cytosol. histidinol-phosphatase (EC 3.1.3.15), no gene assigned.
- 2 NAD+ + H2O + L-Histidinol -> 3 H+ + 2 NADH + L-Histidine in the cytosol. histidinol dehydrogenase (EC 1.1.1.23), no gene assigned.

Subsystem: Histidine metabolism